# Cardiolipin Biosynthesis CL(i-15:0/i-16:0/i-18:0/21:0) (PW545836)

Organism: Mus musculus
Category: Metabolic
Propagated by homology from PW466135

## Summary
Cardiolipin (CL) is an important component of the inner mitochondrial membrane where it constitutes about 20% of the total lipid composition. It is essential for the optimal function of numerous enzymes that are involved in mitochondrial energy metabolism (Wikipedia). Cardiolipin biosynthesis occurs mainly in the mitochondria, but there also exists an alternative synthesis route for CDP-diacylglycerol that takes place in the endoplasmic reticulum. This second route may supplement this pathway. All membrane-localized enzymes are coloured dark green in the image. First, dihydroxyacetone phosphate (or glycerone phosphate) from glycolysis is used by the cytosolic enzyme glycerol-3-phosphate dehydrogenase [NAD(+)] to synthesize sn-glycerol 3-phosphate. Second, the mitochondrial outer membrane enzyme glycerol-3-phosphate acyltransferase esterifies an acyl-group to the sn-1 position of sn-glycerol 3-phosphate to form 1-acyl-sn-glycerol 3-phosphate (lysophosphatidic acid or LPA). Third, the enzyme 1-acyl-sn-glycerol-3-phosphate acyltransferase converts LPA into phosphatidic acid (PA or 1,2-diacyl-sn-glycerol 3-phosphate) by esterifying an acyl-group to the sn-2 position of the glycerol backbone. PA is then transferred to the inner mitochondrial membrane to continue cardiolipin synthesis. Fourth, magnesium-dependent phosphatidate cytidylyltransferase catalyzes the conversion of PA into CDP-diacylglycerol. Fifth, CDP-diacylglycerol--glycerol-3-phosphate 3-phosphatidyltransferase synthesizes phosphatidylglycerophosphate (PGP). Sixth, phosphatidylglycerophosphatase and protein-tyrosine phosphatase dephosphorylates PGP to form phosphatidylglycerol (PG). Last, cardiolipin synthase catalyzes the synthesis of cardiolipin by transferring a phosphatidyl group from a second CDP-diacylglycerol to PG. It requires a divalent metal cation cofactor.

## Reactions among these elements
1. Dihydroxyacetone phosphate + NADH => Glycerol 3-phosphate + NAD; enzyme: Glycerol-3-phosphate dehydrogenase [NAD(+)], cytoplasmic (Gpd1)
2. Isopentadecanoyl-CoA + Glycerol 3-phosphate => Coenzyme A + LysoPA(i-15:0/0:0); enzyme: Glycerol-3-phosphate acyltransferase

## Proteins
Glycerol-3-phosphate dehydrogenase [NAD(+)], cytoplasmic (Gpd1, P13707); Glycerol-3-phosphate dehydrogenase [NAD(+)], cytoplasmic (Gpd1, Q5DTS5); 1-Acyl-sn-glycerol-3-phosphate acyltransferase epsilon (Agpat5, Q9D1E8); 1-acyl-sn-glycerol-3-phosphate acyltransferase epsilon (Agpat5, Q8CGN6); Phosphatidate cytidylyltransferase 2 (Cds2, Q99L43); Phosphatidate cytidylyltransferase 2 (Cds2, Q6NSU1); CDP-diacylglycerol--glycerol-3-phosphate 3-phosphatidyltransferase, mitochondrial (Pgs1, Q8BHF7); CDP-diacylglycerol--glycerol-3-phosphate 3-phosphatidyltransferase, mitochondrial (Pgs1, Q8R4R7); Phosphatidylglycerophosphatase and protein-tyrosine phosphatase 1 (Ptpmt1, Q66GT5); Phosphatidylglycerophosphatase and protein-tyrosine phosphatase 1 (Ptpmt1, Q9D622); Glycerol-3-phosphate acyltransferase; Cardiolipin synthase

## Genes in the diagram
Gpam, Crls1

## Metabolites
CDP-DG(i-15:0/i-16:0); Coenzyme A; Cytidine monophosphate; Cytidine triphosphate; Dihydroxyacetone phosphate; Glycerol 3-phosphate; Hydrogen Ion; Isohexadecanoyl-CoA; Isopentadecanoyl-CoA; LysoPA(i-15:0/0:0); NAD; NADH; PG(16:0/16:0); Phosphate; Pyrophosphate; Water